Organism: Mus musculus
Category: Metabolite Pathway / Metabolic
Propagated by homology from PW016210

Description:
Phosphatidylethanolamines (PE) are a class of phospholipids that incorporate a phosphoric acid headgroup into a diacylglycerol backbone. They are the second most abundant phospholipid in eukaryotic cell membranes, and contrary to phosphatidylcholine, it is concentrated with phosphatidylserine in the cell membrane's inner leaflet. In the visualization, all enzymes that are dark green in colour are membrane-localized. The first pathway synthesizes phosphatidylethanolamine from ethanolamine via the Kennedy pathway. First, the cytosol-localized enzyme choline/ethanolamine kinase catalyzes the conversion of choline into phosphocholine. Second, choline-phosphate cytidylyltransferase, localized to the endoplasmic reticulum membrane, catalyzes the conversion of phosphocholine to CDP-choline. Last, choline/ethanolaminephosphotransferase catalyzes phosphatidylcholine biosynthesis from CDP-choline. It requires either magnesium or manganese ions as cofactors. Phosphatidylethanolamine is also synthesized from phosphatidylserine at the mitochondrial inner membrane by phosphatidylserine decarboxylase. Phosphatidylserine, itself, is synthesized using a base-exchange reaction with phosphatidylcholine. This reaction is catalyzed by phosphatidylserine synthase which is located in the endoplasmic reticulum membrane.

Reactions and transport:
1. Ethanolamine + Adenosine triphosphate => Adenosine diphosphate + Hydrogen Ion + O-Phosphoethanolamine; enzyme: Choline kinase alpha (Chka); EC 2.7.1.82
2. Cytidine triphosphate + O-Phosphoethanolamine => CDP-Ethanolamine + Pyrophosphate; enzyme: Ethanolamine-phosphate cytidylyltransferase (Pcyt2); EC 2.7.7.14
3. CDP-Ethanolamine + DG(18:3(6Z,9Z,12Z)/22:2(13Z,16Z)/0:0) => Cytidine monophosphate + PE(18:3(6Z,9Z,12Z)/22:2(13Z,16Z)); enzyme: Choline/ethanolaminephosphotransferase 1 (Cept1)
4. Transport: PE(18:3(6Z,9Z,12Z)/22:2(13Z,16Z)) [Endoplasmic Reticulum Membrane] => PE(18:3(6Z,9Z,12Z)/22:2(13Z,16Z)) [Mitochondrial Inner Membrane]
5. PC(18:3(6Z,9Z,12Z)/22:2(13Z,16Z)) + L-Serine => Choline + PS(18:3(6Z,9Z,12Z)/22:2(13Z,16Z)); enzyme: Phosphatidylserine synthase 1 (Ptdss1); EC 2.7.8.-
6. Transport: PS(18:3(6Z,9Z,12Z)/22:2(13Z,16Z)) [Endoplasmic Reticulum Membrane] => PS(18:3(6Z,9Z,12Z)/22:2(13Z,16Z)) [Mitochondrial Inner Membrane]
7. PS(18:3(6Z,9Z,12Z)/22:2(13Z,16Z)) => PE(18:3(6Z,9Z,12Z)/22:2(13Z,16Z)) + Carbon dioxide; enzyme: Phosphatidylserine decarboxylase proenzyme, mitochondrial (Pisd)

Linked pathways:
Phosphatidylcholine Biosynthesis via PC(18:3(6Z,9Z,12Z)/22:2(13Z,16Z))

Proteins:
Phosphatidylserine synthase 1 (Ptdss1, Q99LH2); Ethanolamine-phosphate cytidylyltransferase (Pcyt2, Q922E4); Choline kinase alpha (Chka, O54804); Choline/ethanolaminephosphotransferase 1 (Cept1, Q8BGS7); Phosphatidylserine decarboxylase proenzyme, mitochondrial (Pisd, Q8BSF4)

Metabolites:
Adenosine diphosphate; Adenosine triphosphate; CDP-Ethanolamine; Carbon dioxide; Choline; Cytidine monophosphate; Cytidine triphosphate; DG(18:3(6Z,9Z,12Z)/22:2(13Z,16Z)/0:0); Ethanolamine; Hydrogen Ion; L-Serine; O-Phosphoethanolamine; PC(18:3(6Z,9Z,12Z)/22:2(13Z,16Z)); PE(18:3(6Z,9Z,12Z)/22:2(13Z,16Z)); PS(18:3(6Z,9Z,12Z)/22:2(13Z,16Z)); Pyrophosphate

References:
PMID 19468303, PMID 15489334, PMID 15161093, PMID 21183079, PMID 10432300, PMID 16141072, PMID 6862014

Pathway: Phosphatidylethanolamine Biosynthesis PE(18:3(6Z,9Z,12Z)/22:2(13Z,16Z)) (SMP0071523, PW072539)